PEP-dependent transporter in an organism or community that the file does not name
Subsystem of SRR9220335.asm1 (Gibbons-Lab/2021_microbiome_course_data), a genome-scale metabolic model of an organism or community that the file does not name. It holds 5 reactions and 15 genes.
The model file names no subsystems; reactions are grouped by the subsystem or pathway that their identifiers have in BiGG, VMH, KEGG or MetaCyc, so a group may be only a fragment of its pathway.

reaction | equation | compartment | EC | gene rule | PMID
CELLBpts_2 | Cellobiose [extracellular space] + 2 H+ [cytosol] + Phosphoenolpyruvate [cytosol] → Cellobiose 6 phosphate C12H21O14P [cytosol] + Pyruvate [cytosol] | several | - | k141_227_11 or (k141_227_10 and k141_227_11) or (k141_169_223 and k141_169_224 and k141_227_12) or (k141_169_223 and k141_169_225 and k141_227_11) | -
DACHpts | Diacetylchitobiose [extracellular space] + Phosphoenolpyruvate [cytosol] → Diacetylchitobiose-6-phosphate [cytosol] + Pyruvate [cytosol] | several | - | k141_169_224 and k141_169_225 and k141_227_10 | -
GLCADpts | Alpha D-glucose [extracellular space] + Phosphoenolpyruvate [cytosol] → Alpha-D-glucose 6 phosphate [cytosol] + Pyruvate [cytosol] | several | - | k141_147_18 or k141_254_60 or (k141_109_87 and k141_147_18) or (k141_109_87 and k141_190_2) | -
D-sorbitol transport via PEP:Pyr PTS | Phosphoenolpyruvate [cytosol] + D-Sorbitol [extracellular space] → Pyruvate [cytosol] + D-Sorbitol 6-phosphate [cytosol] | several | - | k141_109_88 or (k141_55_14 and k141_55_15) or (k141_55_13 and k141_55_14 and k141_55_15) | -
TGTpts | Phosphoenolpyruvate [cytosol] + Tagatose [extracellular space] → Pyruvate [cytosol] + D-Tagatose 6-phosphate [cytosol] | several | - | k141_238_45 | -